Pyrimidine catabolism in an organism or community that the file does not name
Subsystem of Aliivibrio_sp_A26_bc70_testmultiplegenomes (TheMEMOLab/SalmonMicrobialGenomeAtlas_SMGA), a genome-scale metabolic model of an organism or community that the file does not name. It holds 13 reactions and 12 genes.

1. ATP:2-deoxy-5-hydroxymethylcytidine-5-diphosphate phosphotransferase
   2-Deoxy-5-hydroxymethylcytidine-5-diphosphate + ATP ⇌ 2-Deoxy-5-hydroxymethylcytidine-5-triphosphate + ADP  (cytosol)
   Genes: Aliivibrio_sp._A26_bc70__testmultiplegenomes.RAST.CDS.2260

2. Cytosine Deaminase, EC 3.5.4.1
   cytosine + H2O + H+ → Ammonium + uracil  (cytosol)
   Genes: Aliivibrio_sp._A26_bc70__testmultiplegenomes.RAST.CDS.2353

3. Pyrimidine-Nucleoside Phosphorylase (Uracil), EC 2.4.2.2, 2.4.2.3
   phosphate + Uridine ⇌ alpha-D-Ribose 1-phosphate + uracil  (cytosol)
   Genes: Aliivibrio_sp._A26_bc70__testmultiplegenomes.RAST.CDS.1238

4. dCMP deaminase irreversible
   dCMP + H2O + H+ → dUMP + Ammonium  (cytosol)
   Genes: Aliivibrio_sp._A26_bc70__testmultiplegenomes.RAST.CDS.3968

5. 5-Nucleotidase (dUMP), EC 3.1.3.5, 3.1.3.89
   dUMP + H2O → Deoxyuridine + phosphate  (cytosol)
   Genes: Aliivibrio_sp._A26_bc70__testmultiplegenomes.RAST.CDS.643 or Aliivibrio_sp._A26_bc70__testmultiplegenomes.RAST.CDS.643 or (Aliivibrio_sp._A26_bc70__testmultiplegenomes.RAST.CDS.1355 or Aliivibrio_sp._A26_bc70__testmultiplegenomes.RAST.CDS.3750 or Aliivibrio_sp._A26_bc70__testmultiplegenomes.RAST.CDS.2084 or Aliivibrio_sp._A26_bc70__testmultiplegenomes.RAST.CDS.1259) or (Aliivibrio_sp._A26_bc70__testmultiplegenomes.RAST.CDS.643 or Aliivibrio_sp._A26_bc70__testmultiplegenomes.RAST.CDS.59)

6. 5-Methylcytosine aminohydrolase
   5-Methylcytosine + H2O + H+ → Ammonium + Thymine  (cytosol)
   Genes: Aliivibrio_sp._A26_bc70__testmultiplegenomes.RAST.CDS.2353

7. Thymidine Phosphorylase, EC 2.4.2.2, 2.4.2.4
   phosphate + Thymidine ⇌ 2-Deoxy-D-ribose 1-phosphate + Thymine  (cytosol)
   Genes: Aliivibrio_sp._A26_bc70__testmultiplegenomes.RAST.CDS.2380

8. 5-Nucleotidase (UMP), EC 3.1.3.5
   H2O + UMP → phosphate + Uridine  (cytosol)
   Genes: (Aliivibrio_sp._A26_bc70__testmultiplegenomes.RAST.CDS.59 or Aliivibrio_sp._A26_bc70__testmultiplegenomes.RAST.CDS.643) or (Aliivibrio_sp._A26_bc70__testmultiplegenomes.RAST.CDS.1355 or Aliivibrio_sp._A26_bc70__testmultiplegenomes.RAST.CDS.1259 or Aliivibrio_sp._A26_bc70__testmultiplegenomes.RAST.CDS.3750 or Aliivibrio_sp._A26_bc70__testmultiplegenomes.RAST.CDS.2084) or Aliivibrio_sp._A26_bc70__testmultiplegenomes.RAST.CDS.643

9. 5-Nucleotidase (dCMP), EC 3.1.3.5, 3.1.3.89
   dCMP + H2O → Deoxycytidine + phosphate  (cytosol)
   Genes: Aliivibrio_sp._A26_bc70__testmultiplegenomes.RAST.CDS.643 or (Aliivibrio_sp._A26_bc70__testmultiplegenomes.RAST.CDS.2084 or Aliivibrio_sp._A26_bc70__testmultiplegenomes.RAST.CDS.3750 or Aliivibrio_sp._A26_bc70__testmultiplegenomes.RAST.CDS.1259 or Aliivibrio_sp._A26_bc70__testmultiplegenomes.RAST.CDS.1355) or (Aliivibrio_sp._A26_bc70__testmultiplegenomes.RAST.CDS.643 or Aliivibrio_sp._A26_bc70__testmultiplegenomes.RAST.CDS.59)

10. Deoxycytidine Deaminase, EC 3.5.4.5
   Deoxycytidine + H2O + H+ → Deoxyuridine + Ammonium  (cytosol)
   Genes: Aliivibrio_sp._A26_bc70__testmultiplegenomes.RAST.CDS.1297

11. 5-Nucleotidase (CMP), EC 3.1.3.5, 3.1.3.91
   CMP + H2O → Cytidine + phosphate  (cytosol)
   Genes: (Aliivibrio_sp._A26_bc70__testmultiplegenomes.RAST.CDS.643 or Aliivibrio_sp._A26_bc70__testmultiplegenomes.RAST.CDS.59) or (Aliivibrio_sp._A26_bc70__testmultiplegenomes.RAST.CDS.3750 or Aliivibrio_sp._A26_bc70__testmultiplegenomes.RAST.CDS.2084 or Aliivibrio_sp._A26_bc70__testmultiplegenomes.RAST.CDS.1259 or Aliivibrio_sp._A26_bc70__testmultiplegenomes.RAST.CDS.1355) or Aliivibrio_sp._A26_bc70__testmultiplegenomes.RAST.CDS.643

12. Cytidine Deaminase, EC 3.5.4.5
   Cytidine + H2O + H+ → Ammonium + Uridine  (cytosol)
   Genes: Aliivibrio_sp._A26_bc70__testmultiplegenomes.RAST.CDS.1297

13. 5-Nucleotidase (dTMP), EC 3.1.3.35, 3.1.3.5, 3.1.3.89
   dTMP + H2O → phosphate + Thymidine  (cytosol)
   Genes: (Aliivibrio_sp._A26_bc70__testmultiplegenomes.RAST.CDS.59 or Aliivibrio_sp._A26_bc70__testmultiplegenomes.RAST.CDS.643) or (Aliivibrio_sp._A26_bc70__testmultiplegenomes.RAST.CDS.3750 or Aliivibrio_sp._A26_bc70__testmultiplegenomes.RAST.CDS.2084 or Aliivibrio_sp._A26_bc70__testmultiplegenomes.RAST.CDS.1259 or Aliivibrio_sp._A26_bc70__testmultiplegenomes.RAST.CDS.1355) or Aliivibrio_sp._A26_bc70__testmultiplegenomes.RAST.CDS.643